Drug metabolism in Pseudomonas putida DOT T1E
Subsystem of AGORA2 Pseudomonas putida DOT T1E, a genome-scale metabolic model of Pseudomonas putida DOT T1E, version 2.01. It holds 13 reactions and 4 genes.
Reactions are grouped by the subsystem they have in other AGORA2 strains.

reaction | equation | compartment | EC | gene rule | PMID
56DFURADH: Dihydrouracil Dehydrogenase (NADP) (5,6-dihydro-fluorouracil) | 5,6-Dihydro-5-fluorouracil + NADP+ <-> 5-Fluorouracil + H+ + NADPH | cytoplasm | - | 1196325.3.3263_36.peg | -
BZD_AR_NADi: Balsalazide Microbiota azo-reduction (NAD) | Balsalazide + 2 H+ + 2 NADH <-> 5-Aminosalicylic Acid (Mesalamine) + 4-Aminobenzoyl-Beta-Alanine + 2 NAD+ | cytoplasm | - | 1196325.3.250_5.peg | -
OLSA_AR_NADi: Olsalazine Microbiota azo-reduction (NAD) | 2 H+ + 2 NADH + Olsalazine <-> 2 5-Aminosalicylic Acid (Mesalamine) + 2 NAD+ | cytoplasm | - | 1196325.3.250_5.peg | -
SSZ_AR_NADi: Sulfasalazine Microbiota azo-reduction (NAD) | 3 H+ + 2 NADH + Sulfasalazine <-> 5-Aminosalicylic Acid (Mesalamine) + 2 NAD+ + Sulfapyridine | cytoplasm | - | 1196325.3.250_5.peg | -
CAP_NR: Chloramphenicol Microbiota nitroreduction | Chloramphenicol + H+ + NADPH <-> H2O + NADP+ + Nitrosochloramphenicol | cytoplasm | - | 1196325.3.5202.peg | -
CCOuqpp: Cytochrome Cbb3 oxidase (Ubiquinol), periplasmatic | 4 H+ [cytoplasm] + 0.5 O2 [cytoplasm] + Ubiquinol-8 [cytoplasm] -> H2O [cytoplasm] + 4 H+ [periplasm] + Ubiquinone-8 [cytoplasm] | several | - | - | -
CZP_NR: Clonazepam Microbiota nitroreduction | Clonazepam + 3 H+ + 3 NADPH <-> 7-Aminoclonazepam + 2 H2O + 3 NADP+ | cytoplasm | - | 1196325.3.5202.peg | -
FCSND: Cytosine Deaminase (5-Fluorocytosine) | 5-Fluorocytosine + H2O + H+ -> 5-Fluorouracil + Ammonium | cytoplasm | - | 1196325.3.1038.peg | -
HKtpp: H+/K+ Gastric/Non-Gastric P-ATPase And ABC ATPase, periplasmatic | ATP [cytoplasm] + H2O [cytoplasm] + potassium [periplasm] -> ADP [cytoplasm] + H+ [periplasm] + potassium [cytoplasm] + phosphate [cytoplasm] | several | 3.6.3.10, 3.6.3.12 | - | -
NEOPRONT_AR_NADi: Neoprontosil Microbiota azo-reduction (NAD) | 5 H+ + 5 NADH + Neoprontosil + 2 Ammonium <-> 4 H2O + 5 NAD+ + 3 Sulfanilamide | cytoplasm | - | 1196325.3.250_5.peg | -
PRONT_AR_NADi: Prontosil Microbiota azo-reduction (NAD) | 2 H+ + 2 NADH + Prontosil <-> 2 NAD+ + Sulfanilamide + 1,2,4-Triaminobenzene | cytoplasm | - | 1196325.3.250_5.peg | -
NZP_NR: Nitrazepam Microbiota nitroreduction | 3 H+ + 3 NADPH + Nitrazepam, Benzalin, Neozepam <-> 7-Amino Nitrozepam + 2 H2O + 3 NADP+ | cytoplasm | - | 1196325.3.5202.peg | -
THD2pp: NAD(P) transhydrogenase, periplasmatic | 2 H+ [periplasm] + NADH [cytoplasm] + NADP+ [cytoplasm] -> 2 H+ [cytoplasm] + NAD+ [cytoplasm] + NADPH [cytoplasm] | several | 1.6.1.1 | - | -